One subsystem of output_orthofinder_from_HS (PaulineGHG/aucomana), a genome-scale metabolic model of an organism or community that the file does not name: 4 reactions and 7 genes.

1. homoserine kinase
   L-homoserine + ATP -> H+ + O-phospho-L-homoserine + ADP  (cytosol)
   Genes: EC042_0002

2. O-succinylhomoserine (thiol)-lyase
   L-cysteine + O-phospho-L-homoserine -> L-cystathionine + phosphate  (cytosol)
   Genes: EC042_4313

3. MalY protein
   L-cystathionine -> 2-aminoprop-2-enoate + L-homocysteine  (cytosol)
   Genes: (EC042_3297) or (EC042_1790)

4. 5-methyltetrahydropteroyltriglutamate-- homocysteine S-methyltransferase
   5-methyltetrahydropteroyl tri-L-glutamate + L-homocysteine -> tetrahydropteroyl tri-L-glutamate + L-methionine  (cytosol)
   Genes: (EC042_4381 and EC042_0756) or (EC042_4209)

Subsystem: L-methionine biosynthesis II (plants)